Lysine degradation in Acidaminococcus massiliensis (metagenomic species pangenome msp_0488)
Subsystem of Gut microbiome atlas model msp_0488, a genome-scale metabolic model of Acidaminococcus massiliensis (metagenomic species pangenome msp_0488). It holds 3 reactions.
The model file names no subsystems; reactions are grouped by the subsystem or pathway that their identifiers have in BiGG, VMH, KEGG or MetaCyc, so a group may be only a fragment of its pathway.

reaction | equation | compartment | EC | gene rule | PMID
rxn00322: L-Lysine carboxy-lyase | L-Lysine + H+ => CO2 + Cadaverine | cytosol | 4.1.1.18 | - | -
rxn01729: glutarate-semialdehyde:NAD+ oxidoreductase | H2O + NAD + 5-Oxopentanoate => NADH + 2 H+ + Glutarate | cytosol | 1.2.1.20 | - | -
rxn02351: 5,10-Methylenetetrahydrofolate:glycine hydroxymethyltransferase | Glycine + 4-Trimethylammoniobutanal <=> 3-Hydroxy-N6,N6,N6-trimethyl-L-lysine | cytosol | 2.1.2.1, 4.1.2.- | - | -